De Novo Triacylglycerol Biosynthesis TG(i-20:0/i-13:0/22:0) (PW165810)

Organism: Bos taurus
Category: Metabolic
Propagated by homology from PW041303

Description:
A triglyceride (TG, triacylglycerol, TAG, or triacylglyceride) is an ester derived from glycerol and three fatty acids. Triglycerides are the main constituents of body fat in humans and other animals, as well as vegetable fat. They are also present in the blood to enable the bidirectional transference of adipose fat and blood glucose from the liver, and are a major component of human skin oils. (Wikipedia) De novo biosynthesis of triglycerides is also known as the phosphatidic acid pathway, and it is mainly associated with the liver and adipose tissue. All membrane-localized enzymes are coloured dark green in the image. First, dihydroxyacetone phosphate (or glycerone phosphate) from glycolysis is used by the cytosolic enzyme glycerol-3-phosphate dehydrogenase [NAD(+)] to synthesize sn-glycerol 3-phosphate. Second, the mitochondrial outer membrane enzyme glycerol-3-phosphate acyltransferase esterifies an acyl-group to the sn-1 position of sn-glycerol 3-phosphate to form 1-acyl-sn-glycerol 3-phosphate (lysophosphatidic acid or LPA). The next three steps are localized to the endoplasmic reticulum membrane. The enzyme 1-acyl-sn-glycerol-3-phosphate acyltransferase converts LPA into phosphatidic acid (1,2-diacyl-sn-glycerol 3-phosphate) by esterifying an acyl-group to the sn-2 position of the glycerol backbone. Next, magnesium-dependent phosphatidate phosphatase catalyzes the conversion of phosphatidic acid into diacylglycerol. Last, the enzyme diacylglycerol O-acyltransferase synthesizes triacylglycerol from diacylglycerol and a fatty acyl-CoA.

Proteins:
Glycerol-3-phosphate dehydrogenase [NAD(+)], cytoplasmic (GPD1, Q5EA88)

Metabolites:
Coenzyme A; DG(i-20:0/i-13:0/0:0); Dihydroxyacetone phosphate; Docosanoyl-CoA; Glycerol 3-phosphate; Hydrogen Ion; Isoeicosanoyl-CoA; Isotridecanoyl-CoA; LysoPA(i-20:0/0:0); NAD; NADH; PA(i-20:0/i-13:0); Phosphate; TG(i-20:0/i-13:0/22:0); Water

Reactions among these elements:
1. Dihydroxyacetone phosphate + NADH => Glycerol 3-phosphate + NAD; enzyme: Glycerol-3-phosphate dehydrogenase [NAD(+)], cytoplasmic (GPD1)
2. Isoeicosanoyl-CoA + Glycerol 3-phosphate => Coenzyme A + LysoPA(i-20:0/0:0); enzyme: Glycerol-3-phosphate acyltransferase (GNPAT)
3. LysoPA(i-20:0/0:0) + Isotridecanoyl-CoA => Coenzyme A + PA(i-20:0/i-13:0); enzyme: 1-Acyl-sn-glycerol-3-phosphate acyltransferase (AGPAT1)
4. PA(i-20:0/i-13:0) + Water => DG(i-20:0/i-13:0/0:0) + Phosphate; enzyme: Phosphatidate phosphatase
5. DG(i-20:0/i-13:0/0:0) + Docosanoyl-CoA => TG(i-20:0/i-13:0/22:0) + Coenzyme A; enzyme: Diacylglycerol O-acyltransferase